Pyrimidine metabolism in Lactobacillus brevis (strain ATCC 367 / JCM 1170)
Subsystem of Path2Models BMID000000140614, a genome-scale metabolic model of Lactobacillus brevis (strain ATCC 367 / JCM 1170). It holds 73 reactions and 76 genes.
The model assigns no subsystems; reactions are grouped by the KEGG pathway of their KEGG reaction, so a group may be only a fragment of its pathway. Arrows are two-way because the pipeline did not curate directions.

1. ATP:UMP phosphotransferase, EC 2.7.4.14, 2.7.4.22, 2.7.4.25, 2.7.4.4
   UDP + ADP <-> ATP + UMP(2-)  (intracellular)
   Genes: LVIS_1348 or LVIS_0776 or MetaCyc_GJ8S_776_MONOMER or MetaCyc_GJ8S_1348_MONOMER

2. UMP:diphosphate phospho-alpha-D-ribosyltransferase, EC 2.4.2.9
   uracil + 5-phosphoribosyl diphosphate <-> diphosphate(3-) + UMP(2-)  (intracellular)
   Genes: LVIS_0831 or LVIS_1286 or MetaCyc_GJ8S_831_MONOMER or MetaCyc_GJ8S_1286_MONOMER

3. Orotidine-5'-phosphate:diphosphate phospho-alpha-D-ribosyl-transferase, EC 2.4.2.10
   orotate + 5-phosphoribosyl diphosphate <-> diphosphate(3-) + orotidine 5'-phosphate(3-)  (intracellular)
   Genes: LVIS_2228 or MetaCyc_GJ8S_2228_MONOMER

4. orotidine-5'-phosphate carboxy-lyase (UMP-forming), EC 4.1.1.23
   H(+) + orotidine 5'-phosphate(3-) <-> CO(2) + UMP(2-)  (intracellular)
   Genes: LVIS_2229 or MetaCyc_GJ8S_2229_MONOMER

5. ATP:uridine 5'-phosphotransferase, EC 2.7.1.48
   H(+) + ADP + UMP(2-) <-> uridine + ATP  (intracellular)
   Genes: LVIS_1007 or MetaCyc_GJ8S_1007_MONOMER

6. UTP:uridine 5'-phosphotransferase, EC 2.7.1.48
   2 H(+) + UDP + UMP(2-) <-> UTP (3-) + uridine  (intracellular)
   Genes: LVIS_1007

7. GTP:uridine 5'-phosphotransferase, EC 2.7.1.48
   H(+) + uridine + GTP <-> H(+) + GDP(2-) + UMP(2-)  (intracellular)
   Genes: LVIS_1007 or MetaCyc_GJ8S_1007_MONOMER

8. GTP:cytidine 5'-phosphotransferase, EC 2.7.1.-, 2.7.1.48
   H(+) + cytidine + GTP <-> H(+) + GDP(2-) + CMP  (intracellular)
   Genes: LVIS_1007

9. ITP:uridine 5'-phosphotransferase, EC 2.7.1.48
   2 H(+) + UMP(2-) + IDP <-> uridine + ITP(3-)  (intracellular)
   Genes: LVIS_1007

10. ITP:cytidine 5'-phosphotransferase, EC 2.7.1.48
   2 H(+) + CMP + IDP <-> cytidine + ITP(3-)  (intracellular)
   Genes: LVIS_1007

11. ATP:cytidine 5'-phosphotransferase, EC 2.7.1.-, 2.7.1.48, 2.7.1.76
   H(+) + CMP + ADP <-> ATP + cytidine  (intracellular)
   Genes: LVIS_1007

12. UTP:cytidine 5'-phosphotransferase, EC 2.7.1.48
   2 H(+) + UDP + CMP <-> UTP (3-) + cytidine  (intracellular)
   Genes: LVIS_1007

13. dATP:cytidine 5'-phosphotransferase, EC 2.7.1.48
   H(+) + CMP + dADP <-> dATP + cytidine  (intracellular)
   Genes: LVIS_1007

14. dGTP:cytidine 5'-phosphotransferase, EC 2.7.1.48
   2 H(+) + CMP + dGDP <-> cytidine + dGTP(3-)  (intracellular)
   Genes: LVIS_1007

15. dTTP:cytidine 5'-phosphotransferase, EC 2.7.1.48
   2 H(+) + dTDP + CMP <-> cytidine + dTTP(3-)  (intracellular)
   Genes: LVIS_1007

16. dCTP:cytidine 5'-phosphotransferase, EC 2.7.1.48
   2 H(+) + CMP + dCDP <-> cytidine + dCTP(3-)  (intracellular)
   Genes: LVIS_1007

17. dUTP:cytidine 5'-phosphotransferase, EC 2.7.1.48
   2 H(+) + CMP + dUDP <-> cytidine + dUTP(3-)  (intracellular)
   Genes: LVIS_1007

18. Cytidine-5'-monophosphate phosphohydrolase, EC 3.1.3.1, 3.1.3.2, 3.1.3.5
   H2O + CMP <-> cytidine + phosphate  (intracellular)
   Genes: LVIS_0040

19. Cytidine aminohydrolase, EC 3.5.4.5
   H(+) + H2O + cytidine <-> NH4(+) + uridine  (intracellular)
   Genes: LVIS_0283 or MetaCyc_GJ8S_283_MONOMER

20. UTP:ammonia ligase (ADP-forming), EC 6.3.4.2
   2 H(+) + CTP(3-) + ADP + phosphate <-> UTP (3-) + NH4(+) + ATP  (intracellular)
   Genes: LVIS_0487

21. Cytosine aminohydrolase, EC 3.5.4.1
   H(+) + H2O + cytosine <-> NH4(+) + uracil  (intracellular)
   Genes: LVIS_1932 or MetaCyc_GJ8S_599_MONOMER

22. dCMP aminohydrolase, EC 3.5.4.12, 3.5.4.14
   H(+) + H2O + dCMP(2-) <-> NH4(+) + dUMP  (intracellular)
   Genes: LVIS_1396 or MetaCyc_GJ8S_1396_MONOMER

23. dUTP nucleotidohydrolase, EC 3.6.1.19, 3.6.1.23
   H2O + dUTP(3-) <-> H(+) + diphosphate(3-) + dUMP  (intracellular)
   Genes: LVIS_0576 or LVIS_1213 or MetaCyc_GJ8S_576_MONOMER or MetaCyc_GJ8S_987_MONOMER

24. ATP:dUMP phosphotransferase, EC 2.7.4.14, 2.7.4.22, 2.7.4.25, 2.7.4.4, 2.7.4.9, 2.7.4.-
   dUDP + ADP <-> dUMP + ATP  (intracellular)
   Genes: LVIS_0604

25. ATP:deoxyuridine 5'-phosphotransferase, EC 2.7.1.21, 2.7.1.76
   H(+) + dUMP + ADP <-> ATP + 2'-deoxyuridine  (intracellular)
   Genes: LVIS_1291 or MetaCyc_GJ8S_2248_MONOMER or MetaCyc_GJ8S_1291_MONOMER

26. Deoxycytidine aminohydrolase, EC 3.5.4.14, 3.5.4.5
   H(+) + H2O + 2'-deoxycytidine <-> NH4(+) + 2'-deoxyuridine  (intracellular)
   Genes: LVIS_0283

27. deoxyuridine:orthophosphate 2-deoxy-D-ribosyltransferase, EC 2.4.2.1, 2.4.2.2, 2.4.2.23, 2.4.2.4
   2'-deoxyuridine + phosphate <-> uracil + 2-deoxy-alpha-D-ribose 1-phosphate(2-)  (intracellular)
   Genes: LVIS_1593 or MetaCyc_GJ8S_1591_MONOMER

28. thymidine:phosphate deoxy-alpha-D-ribosyltransferase, EC 2.4.2.2, 2.4.2.4
   thymidine + phosphate <-> thymine + 2-deoxy-alpha-D-ribose 1-phosphate(2-)  (intracellular)
   Genes: MetaCyc_GJ8S_1591_MONOMER

29. Nucleoside:purine(pyrimidine) deoxy-D-ribosyltransferase, EC 2.4.2.6
   thymidine + nucleobase <-> 2'-deoxynucleoside + thymine  (intracellular)
   Genes: LVIS_0416

30. 5-Methylcytosine aminohydrolase, EC 3.5.4.1
   H(+) + H2O + 5-methylcytosine <-> NH4(+) + thymine  (intracellular)
   Genes: LVIS_1932

31. dCTP aminohydrolase, EC 3.5.4.13, 3.5.4.14
   H(+) + H2O + dCTP(3-) <-> NH4(+) + dUTP(3-)  (intracellular)

32. dUTP:uridine 5'-phosphotransferase, EC 2.7.1.48
   2 H(+) + dUDP + UMP(2-) <-> uridine + dUTP(3-)  (intracellular)
   Genes: LVIS_1007

33. ATP:dUDP phosphotransferase, EC 2.7.4.6
   H(+) + ATP + dUDP <-> dUTP(3-) + ADP  (intracellular)
   Genes: LVIS_1367 or MetaCyc_GJ8S_1367_MONOMER

34. dATP:uridine 5'-phosphotransferase, EC 2.7.1.48
   H(+) + dADP + UMP(2-) <-> dATP + uridine  (intracellular)
   Genes: LVIS_1007

35. dGTP:uridine 5'-phosphotransferase, EC 2.7.1.48
   2 H(+) + dGDP + UMP(2-) <-> uridine + dGTP(3-)  (intracellular)
   Genes: LVIS_1007

36. dTTP:uridine 5'-phosphotransferase, EC 2.7.1.48
   2 H(+) + dTDP + UMP(2-) <-> uridine + dTTP(3-)  (intracellular)
   Genes: LVIS_1007

37. deoxythymidine triphosphate:DNA deoxynucleotidyltransferase (DNA-directed), EC 2.7.7.7
   diphosphate(3-) + DNA <-> dTTP(3-) + DNA  (intracellular)
   Genes: LVIS_0002 or LVIS_0600 or LVIS_0606 or LVIS_0678 or LVIS_0763 or LVIS_1042 or LVIS_1341 or LVIS_1394

38. Deoxycytidine triphosphate:DNA deoxynucleotidyltransferase (DNA-directed), EC 2.7.7.7
   diphosphate(3-) + DNA <-> dCTP(3-) + DNA  (intracellular)
   Genes: LVIS_0002 or LVIS_0600 or LVIS_0606 or LVIS_0678 or LVIS_0763 or LVIS_1042 or LVIS_1341 or LVIS_1394

39. dCTP:uridine 5'-phosphotransferase, EC 2.7.1.48
   2 H(+) + dCDP + UMP(2-) <-> uridine + dCTP(3-)  (intracellular)
   Genes: LVIS_1007

40. ATP:dCDP phosphotransferase, EC 2.7.4.6
   H(+) + ATP + dCDP <-> dCTP(3-) + ADP  (intracellular)
   Genes: LVIS_1367 or MetaCyc_GJ8S_1367_MONOMER

41. Uridine 5'-monophosphate phosphohydrolase, EC 3.1.3.1, 3.1.3.2, 3.1.3.25, 3.1.3.31, 3.1.3.5, 3.1.4.16
   H2O + UMP(2-) <-> uridine + phosphate  (intracellular)
   Genes: LVIS_0040

42. Uridine:phosphate alpha-D-ribosyltransferase, EC 2.4.2.2, 2.4.2.3
   uridine + phosphate <-> uracil + alpha-D-ribose 1-phosphate(2-)  (intracellular)
   Genes: MetaCyc_GJ8S_1593_MONOMER

43. Cytidine:orthophosphate alpha-D-ribosyltransferase, EC 2.4.2.2
   cytidine + phosphate <-> alpha-D-ribose 1-phosphate(2-) + cytosine  (intracellular)
   Genes: LVIS_1591 or LVIS_2188

44. Cytidine ribohydrolase, EC 3.2.2.1, 3.2.2.3, 3.2.2.8
   H2O + cytidine <-> beta-D-ribose + cytosine  (intracellular)
   Genes: LVIS_2188 or LVIS_1591

45. uracil hydro-lyase (adding D-ribose 5-phosphate;pseudouridine-5'-phosphate-forming), EC 3.2.-.-, 4.2.1.70
   H2O + pseudouridine 5'-phosphate(2-) <-> uracil + D-ribose 5-phosphate  (intracellular)
   Genes: MetaCyc_GJ8S_168_MONOMER or MetaCyc_GJ8S_832_MONOMER or MetaCyc_GJ8S_1471_MONOMER or MetaCyc_GJ8S_1659_MONOMER or MetaCyc_GJ8S_1736_MONOMER

46. ATP:dTDP phosphotransferase, EC 2.7.4.6
   H(+) + dTDP + ATP <-> dTTP(3-) + ADP  (intracellular)
   Genes: LVIS_1367 or MetaCyc_GJ8S_1367_MONOMER

47. 5,10-Methylenetetrahydrofolate:dUMP C-methyltransferase, EC 2.1.1.45
   (6R)-5,10-methylenetetrahydrofolate + dUMP <-> dTMP + dihydrofolate(2-)  (intracellular)
   Genes: LVIS_0784 or MetaCyc_GJ8S_784_MONOMER

48. ATP:dTMP phosphotransferase, EC 2.7.4.12, 2.7.4.9
   dTDP + ADP <-> dTMP + ATP  (intracellular)
   Genes: LVIS_0604 or MetaCyc_GJ8S_604_MONOMER

49. Thymidylate 5'-phosphohydrolase, EC 3.1.3.35, 3.1.3.5
   H2O + dTMP <-> thymidine + phosphate  (intracellular)
   Genes: LVIS_0040

50. ATP:thymidine 5'-phosphotransferase, EC 2.7.1.21
   H(+) + dTMP + ADP <-> ATP + thymidine  (intracellular)
   Genes: LVIS_1291 or MetaCyc_GJ8S_2248_MONOMER or MetaCyc_GJ8S_1291_MONOMER

51. UTP:RNA uridylyltransferase, EC 2.7.7.48, 2.7.7.52, 2.7.7.6
   diphosphate(3-) + A 3'-phosphopolynucleotide <-> UTP (3-) + A 3'-phosphopolynucleotide  (intracellular)
   Genes: LVIS_0486 or LVIS_0968 or LVIS_1664 or LVIS_1697 or LVIS_1698

52. CTP:RNA cytidylyltransferase (DNA-directed), EC 2.7.7.48, 2.7.7.6
   A 3'-phosphopolynucleotide + CTP(3-) <-> diphosphate(3-) + A 3'-phosphopolynucleotide  (intracellular)
   Genes: LVIS_0486 or LVIS_0968 or LVIS_1664 or LVIS_1697 or LVIS_1698

53. Uridine triphosphate pyrophosphohydrolase, EC 3.1.3.31, 3.1.4.1, 3.6.1.19, 3.6.1.23, 3.6.1.8, 3.6.1.9
   H(+) + diphosphate(3-) + UMP(2-) <-> UTP (3-) + H2O  (intracellular)
   Genes: LVIS_1213

54. ATP:UDP phosphotransferase, EC 2.7.4.6
   H(+) + UDP + ATP <-> UTP (3-) + ADP  (intracellular)
   Genes: LVIS_1367 or MetaCyc_GJ8S_1367_MONOMER

55. UTP:L-glutamine amido-ligase (ADP-forming), EC 6.3.4.2
   2 H(+) + CTP(3-) + ADP + L-glutamate + phosphate <-> UTP (3-) + H2O + ATP + L-glutamine zwitterion  (intracellular)
   Genes: LVIS_0487 or MetaCyc_GJ8S_487_MONOMER

56. hydrogen-carbonate:L-glutamine amido-ligase (ADP-forming, carbamate-phosphorylating), EC 6.3.5.5
   H2O + 2 ATP + L-glutamine zwitterion + bicarbonate <-> 2 H(+) + carbamoyl phosphate(2-) + 2 ADP + L-glutamate + phosphate  (intracellular)
   Genes: LVIS_0829 or LVIS_0830 or MetaCyc_GJ8S_829_MONOMER or MetaCyc_GJ8S_830_MONOMER

57. carbamoyl-phosphate:L-aspartate carbamoyltransferase, EC 2.1.3.2
   H(+) + N-carbamoyl-L-aspartate(2-) + phosphate <-> carbamoyl phosphate(2-) + L-aspartate(1-)  (intracellular)
   Genes: MetaCyc_GJ8S_829_MONOMER

58. UTP phosphohydrolase, EC 3.1.3.31, 3.1.3.8, 3.6.1.15, 3.6.1.28, 3.6.1.3, 3.6.1.39, 3.6.1.5, 3.6.1.6, 3.6.1.9, 3.6.3.44, 3.6.4.1, 3.6.4.12, 3.6.4.13, 3.6.4.2, 3.6.4.8, 3.6.4.9
   H(+) + H(+) + UDP + phosphate <-> UTP (3-) + H2O  (intracellular)

59. UDP phosphohydrolase, EC 3.1.3.31, 3.6.1.15, 3.6.1.22, 3.6.1.42, 3.6.1.5, 3.6.1.6, 3.6.1.9, 3.6.4.9
   UDP + H2O <-> H(+) + UMP(2-) + phosphate  (intracellular)

60. 2',3'-Cyclic UMP 3'-nucleotidohydrolase, EC 3.1.4.16
   H2O + 2',3'-cyclic UMP <-> H(+) + 3'-UMP  (intracellular)
   Genes: LVIS_2142

61. 2',3'-Cyclic CMP 3'-nucleotidohydrolase, EC 3.1.4.16
   H2O + 2',3'-cyclic CMP <-> H(+) + 3'-CMP  (intracellular)
   Genes: LVIS_2142

62. ATP:pseudouridine 5'-phosphotransferase, EC 2.7.1.83
   H(+) + pseudouridine 5'-phosphate(2-) + ADP <-> ATP + pseudouridine  (intracellular)

63. (S)-dihydroorotate amidohydrolase, EC 3.5.2.3
   H2O + (S)-dihydroorotate <-> H(+) + N-carbamoyl-L-aspartate(2-)  (intracellular)
   Genes: MetaCyc_GJ8S_1932_MONOMER

64. 2'-Deoxyuridine 5'-diphosphate:oxidized-thioredoxin 2'-oxidoreductase, EC 1.17.4.1
   thioredoxin + UDP <-> thioredoxin disulfide + H2O + dUDP  (intracellular)
   Genes: LVIS_0595 or LVIS_0596 or LVIS_1898 or MetaCyc_GJ8S_1898_MONOMER or MetaCyc_GJ8S_595_MONOMER or MetaCyc_GJ8S_596_MONOMER

65. NADPH:oxidized-thioredoxin oxidoreductase, EC 1.6.4.5, 1.8.1.9
   H(+) + thioredoxin disulfide + NADPH <-> thioredoxin + NADP(+)  (intracellular)
   Genes: LVIS_0645 or LVIS_1813 or MetaCyc_GJ8S_645_MONOMER or MetaCyc_GJ8S_1813_MONOMER

66. 2'-Deoxycytidine diphosphate:oxidized-thioredoxin 2'-oxidoreductase, EC 1.17.4.1
   thioredoxin + CDP <-> thioredoxin disulfide + H2O + dCDP  (intracellular)
   Genes: LVIS_0595 or LVIS_0596 or LVIS_1898 or MetaCyc_GJ8S_1898_MONOMER

67. ATP:dCMP phosphotransferase, EC 2.7.4.14, 2.7.4.25, 2.7.4.-
   dCDP + ADP <-> dCMP(2-) + ATP  (intracellular)
   Genes: LVIS_0776 or MetaCyc_GJ8S_776_MONOMER

68. 2'-Deoxycytidine 5'-monophosphate phosphohydrolase, EC 3.1.3.-, 3.1.3.5
   H2O + dCMP(2-) <-> 2'-deoxycytidine + phosphate  (intracellular)
   Genes: LVIS_0040

69. dCDP nucleotidohydrolase, EC 3.6.1.12, 3.6.1.15, 3.6.1.19, 3.6.1.6, 3.6.1.9
   H2O + dCDP <-> H(+) + dCMP(2-) + phosphate  (intracellular)
   Genes: LVIS_0776

70. ATP:CDP phosphotransferase, EC 2.7.4.3, 2.7.4.6
   H(+) + CDP + ATP <-> CTP(3-) + ADP  (intracellular)
   Genes: LVIS_1367 or MetaCyc_GJ8S_1367_MONOMER

71. CTP phosphohydrolase, EC 3.1.3.2, 3.1.3.8, 3.1.4.16, 3.1.4.37, 3.6.1.15, 3.6.1.28, 3.6.1.3, 3.6.1.5, 3.6.1.6, 3.6.1.9, 3.6.3.44, 3.6.4.1, 3.6.4.12, 3.6.4.13, 3.6.4.2, 3.6.4.8, 3.6.4.9
   H2O + CTP(3-) <-> H(+) + CDP + phosphate  (intracellular)

72. ATP:CMP phosphotransferase, EC 2.7.4.14, 2.7.4.25, 2.7.4.3
   CDP + ADP <-> ATP + CMP  (intracellular)
   Genes: LVIS_0776 or MetaCyc_GJ8S_776_MONOMER

73. CDP phosphohydrolase, EC 3.1.3.2, 3.1.3.31, 3.1.4.16, 3.1.4.37, 3.6.1.15, 3.6.1.5, 3.6.1.6, 3.6.1.9, 3.6.4.9
   H2O + CDP <-> H(+) + CMP + phosphate  (intracellular)

Genes: LVIS_0595, LVIS_0596, LVIS_1898, MetaCyc_GJ8S_1898_MONOMER, MetaCyc_GJ8S_595_MONOMER, MetaCyc_GJ8S_596_MONOMER, LVIS_1348, LVIS_0776, MetaCyc_GJ8S_776_MONOMER, MetaCyc_GJ8S_1348_MONOMER, LVIS_0829, LVIS_0830, MetaCyc_GJ8S_829_MONOMER, MetaCyc_GJ8S_830_MONOMER, LVIS_2228, MetaCyc_GJ8S_2228_MONOMER, LVIS_0486, LVIS_0968, LVIS_1664, LVIS_1697, LVIS_1698, LVIS_1367, MetaCyc_GJ8S_1367_MONOMER, LVIS_0487, MetaCyc_GJ8S_487_MONOMER, LVIS_0831, LVIS_1286, MetaCyc_GJ8S_831_MONOMER, MetaCyc_GJ8S_1286_MONOMER, LVIS_1007, MetaCyc_GJ8S_1007_MONOMER, LVIS_0040, LVIS_0283, MetaCyc_GJ8S_283_MONOMER, LVIS_1932, MetaCyc_GJ8S_599_MONOMER, LVIS_1591, LVIS_2188, LVIS_0645, LVIS_1813, MetaCyc_GJ8S_645_MONOMER, MetaCyc_GJ8S_1813_MONOMER, LVIS_0002, LVIS_0600, LVIS_0606, LVIS_0678, LVIS_0763, LVIS_1042, LVIS_1341, LVIS_1394, LVIS_1396, MetaCyc_GJ8S_1396_MONOMER, LVIS_0576, LVIS_1213, MetaCyc_GJ8S_576_MONOMER, MetaCyc_GJ8S_987_MONOMER, LVIS_0604, LVIS_1291, MetaCyc_GJ8S_2248_MONOMER, MetaCyc_GJ8S_1291_MONOMER, LVIS_1593, MetaCyc_GJ8S_1591_MONOMER, LVIS_0784, MetaCyc_GJ8S_784_MONOMER, MetaCyc_GJ8S_604_MONOMER, LVIS_0416, LVIS_2229, MetaCyc_GJ8S_2229_MONOMER, LVIS_2142, MetaCyc_GJ8S_168_MONOMER, MetaCyc_GJ8S_832_MONOMER, MetaCyc_GJ8S_1471_MONOMER, MetaCyc_GJ8S_1659_MONOMER, MetaCyc_GJ8S_1736_MONOMER, MetaCyc_GJ8S_1932_MONOMER, MetaCyc_GJ8S_1593_MONOMER